Citric Acid Cycle in Lachnoanaerobaculum saburreum DSM 3986
Subsystem of EMBL GEMs Lachnoanaerobaculum saburreum DSM 3986, a genome-scale metabolic model of Lachnoanaerobaculum saburreum DSM 3986. It holds 8 reactions and 4 genes.
The model file names no subsystems; reactions are grouped by the subsystem or pathway that their identifiers have in BiGG, VMH, KEGG or MetaCyc, so a group may be only a fragment of its pathway.

reaction | equation | compartment | EC | gene rule | PMID
AKGDb: Oxoglutarate dehydrogenase (dihydrolipoamide S-succinyltransferase) | Coenzyme A + S Succinyldihydrolipoamide -> Succinyl-CoA + Dihydrolipoamide | cytosol | 2.3.1.61 | - | -
FUM: Fumarase | Fumarate + H2O <-> L-Malate | cytosol | 4.2.1.2 | WP_008752569.1 | -
MDH: Malate dehydrogenase | L-Malate + Nicotinamide adenine dinucleotide <-> H+ + Nicotinamide adenine dinucleotide - reduced + Oxaloacetate | cytosol | 1.1.1.37 | - | -
CS: Citrate synthase | Acetyl-CoA + H2O + Oxaloacetate -> Citrate + Coenzyme A + H+ | cytosol | 2.3.3.3 | WP_008751037.1 | -
ACONT: Aconitase | Citrate <-> Isocitrate | cytosol | 4.2.1.3 | WP_008751289.1 | -
ACONTb: Aconitase (half-reaction B, Isocitrate hydro-lyase) | Cis-Aconitate + H2O <-> Isocitrate | cytosol | 4.2.1.3 | WP_008751289.1 | -
ICDHyr: Isocitrate dehydrogenase (NADP) | Isocitrate + Nicotinamide adenine dinucleotide phosphate <-> 2-Oxoglutarate + CO2 + Nicotinamide adenine dinucleotide phosphate - reduced | cytosol | 1.1.1.42 | WP_008751840.1 | -
ACONTa: Aconitase (half-reaction A, Citrate hydro-lyase) | Citrate <-> Cis-Aconitate + H2O | cytosol | 4.2.1.3 | WP_008751289.1 | -

Genes: WP_008751289.1, WP_008751037.1, WP_008752569.1, WP_008751840.1